# Cardiolipin Biosynthesis CL(22:6(4Z,7Z,10Z,13Z,16Z,19Z)/20:5(5Z,8Z,11Z,14Z,17Z)/20:5(5Z,8Z,11Z,14Z,17Z)/22:6(4Z,7Z,10Z,13Z,16Z,19Z)) (SMP0252800)

Organism: Homo sapiens
Category: Metabolite Pathway / Metabolic

## Summary
Cardiolipin (CL) is an important component of the inner mitochondrial membrane where it constitutes about 20% of the total lipid composition. It is essential for the optimal function of numerous enzymes that are involved in mitochondrial energy metabolism (Wikipedia). Cardiolipin biosynthesis occurs mainly in the mitochondria, but there also exists an alternative synthesis route for CDP-diacylglycerol that takes place in the endoplasmic reticulum. This second route may supplement this pathway. All membrane-localized enzymes are coloured dark green in the image. First, dihydroxyacetone phosphate (or glycerone phosphate) from glycolysis is used by the cytosolic enzyme glycerol-3-phosphate dehydrogenase [NAD(+)] to synthesize sn-glycerol 3-phosphate. Second, the mitochondrial outer membrane enzyme glycerol-3-phosphate acyltransferase esterifies an acyl-group to the sn-1 position of sn-glycerol 3-phosphate to form 1-acyl-sn-glycerol 3-phosphate (lysophosphatidic acid or LPA). Third, the enzyme 1-acyl-sn-glycerol-3-phosphate acyltransferase converts LPA into phosphatidic acid (PA or 1,2-diacyl-sn-glycerol 3-phosphate) by esterifying an acyl-group to the sn-2 position of the glycerol backbone. PA is then transferred to the inner mitochondrial membrane to continue cardiolipin synthesis. Fourth, magnesium-dependent phosphatidate cytidylyltransferase catalyzes the conversion of PA into CDP-diacylglycerol. Fifth, CDP-diacylglycerol--glycerol-3-phosphate 3-phosphatidyltransferase synthesizes phosphatidylglycerophosphate (PGP). Sixth, phosphatidylglycerophosphatase and protein-tyrosine phosphatase dephosphorylates PGP to form phosphatidylglycerol (PG). Last, cardiolipin synthase catalyzes the synthesis of cardiolipin by transferring a phosphatidyl group from a second CDP-diacylglycerol to PG. It requires a divalent metal cation cofactor.

## Proteins
Glycerol-3-phosphate dehydrogenase [NAD(+)], cytoplasmic (GPD1, P21695); 1-Acyl-sn-glycerol-3-phosphate acyltransferase epsilon (AGPAT5, Q9NUQ2); Phosphatidate cytidylyltransferase 2 (CDS2, O95674); CDP-diacylglycerol--glycerol-3-phosphate 3-phosphatidyltransferase, mitochondrial (PGS1, Q32NB8); Phosphatidylglycerophosphatase and protein-tyrosine phosphatase 1 (PTPMT1, Q8WUK0); Cardiolipin synthase (CRLS1, Q9UJA2); Glycerol-3-phosphate acyltransferase

## Genes in the diagram
GPAM

## Metabolites
Coenzyme A; Cytidine monophosphate; Cytidine triphosphate; Dihydroxyacetone phosphate; Docosahexaenoyl-CoA; Eicosapentaenoyl-CoA; Glycerol 3-phosphate; Hydrogen Ion; LysoPA(22:6(4Z,7Z,10Z,13Z,16Z,19Z)/0:0); NAD; NADH; PA(22:6(4Z,7Z,10Z,13Z,16Z,19Z)/20:5(5Z,8Z,11Z,14Z,17Z)); PG(16:0/16:0); Phosphate; Pyrophosphate; Water

## Reactions among these elements
1. Dihydroxyacetone phosphate + NADH => Glycerol 3-phosphate + NAD; catalysed by Glycerol-3-phosphate dehydrogenase [NAD(+)], cytoplasmic (GPD1)
2. Docosahexaenoyl-CoA + Glycerol 3-phosphate => Coenzyme A + LysoPA(22:6(4Z,7Z,10Z,13Z,16Z,19Z)/0:0); catalysed by Glycerol-3-phosphate acyltransferase (GPAM)

## References
PMID 16678169, PMID 21173190, PMID 22409430, PMID 16460752, PMID 24549054, PMID 7772607, PMID 14702039, PMID 17974005